bin86.mdl (vicru93/Community-scale-metabolic-modelling-in-AD): Cell Envelope Biosynthesis
Organism: an organism or community that the file does not name
3 reactions and 2 genes.
The model file names no subsystems; reactions are grouped by the subsystem or pathway that their identifiers have in BiGG, VMH, KEGG or MetaCyc, so a group may be only a fragment of its pathway.

1. acyl-[acyl-carrier-protein] synthetase  (n-C16:1) (rxn08017_c0), EC 6.2.1.20
   ATP + ACP + hexadecenoate => PPi + AMP + 2 H+ + Hexadecenoyl-ACP  (cytosol)
   Genes: bin86.fa_assembly.RAST.CDS.215 and bin86.fa_assembly.RAST.CDS.215_mRNA
   MetaNetX MNXR135718

2. laurate-[acyl-carrier-protein] ligase (rxn08020_c0), EC 6.2.1.20
   ATP + ddca + ACP => PPi + AMP + H+ + Dodecanoyl-ACP  (cytosol)
   Genes: bin86.fa_assembly.RAST.CDS.215 and bin86.fa_assembly.RAST.CDS.215_mRNA
   MetaNetX MNXR117984

3. acyl-[acyl-carrier-protein] synthetase  (n-C14:1) (rxn08015_c0), EC 6.2.1.20
   ATP + ACP + tetradecenoate => PPi + AMP + 2 H+ + Tetradecenoyl-ACP  (cytosol)
   Genes: bin86.fa_assembly.RAST.CDS.215 and bin86.fa_assembly.RAST.CDS.215_mRNA
   MetaNetX MNXR135716